Path2Models BMID000000141037: alpha-Linolenic acid metabolism
Organism: Acidothermus cellulolyticus (strain ATCC 43068 / 11B)
6 reactions and 5 genes.
The model assigns no subsystems; reactions are grouped by the KEGG pathway of their KEGG reaction, so a group may be only a fragment of its pathway. Arrows are two-way because the pipeline did not curate directions.

1. R07893, EC 4.2.1.17, 4.2.1.74
   H2O + OPC6-trans-2-enoyl-CoA ⇌ OPC6-3-hydroxyacyl-CoA  (intracellular)
   Genes: MetaCyc_GIXW_412_MONOMER or MetaCyc_GIXW_696_MONOMER or MetaCyc_GIXW_1877_MONOMER
   KEGG R07893

2. R07894, EC 1.1.1.211, 1.1.1.35
   H(+) + NADH(2-) + OPC6-3-ketoacyl-CoA ⇌ OPC6-3-hydroxyacyl-CoA + NAD(+)  (intracellular)
   Genes: MetaCyc_GIXW_153_MONOMER or MetaCyc_GIXW_672_MONOMER
   KEGG R07894

3. R07898, EC 1.1.1.211, 1.1.1.35
   H(+) + NADH(2-) + OPC4-3-ketoacyl-CoA ⇌ OPC4-3-hydroxyacyl-CoA + NAD(+)  (intracellular)
   Genes: MetaCyc_GIXW_153_MONOMER or MetaCyc_GIXW_672_MONOMER
   KEGG R07898

4. R07897, EC 4.2.1.17, 4.2.1.74
   H2O + OPC4-trans-2-enoyl-CoA ⇌ OPC4-3-hydroxyacyl-CoA  (intracellular)
   Genes: MetaCyc_GIXW_412_MONOMER or MetaCyc_GIXW_696_MONOMER or MetaCyc_GIXW_1877_MONOMER
   KEGG R07897

5. R07890, EC 1.1.1.211, 1.1.1.35
   H(+) + NADH(2-) + OPC8-3-ketoacyl-CoA ⇌ OPC8-3-hydroxyacyl-CoA + NAD(+)  (intracellular)
   Genes: MetaCyc_GIXW_153_MONOMER or MetaCyc_GIXW_672_MONOMER
   KEGG R07890

6. R07889, EC 4.2.1.17, 4.2.1.74
   H2O + OPC8-trans-2-enoyl-CoA ⇌ OPC8-3-hydroxyacyl-CoA  (intracellular)
   Genes: MetaCyc_GIXW_412_MONOMER or MetaCyc_GIXW_696_MONOMER or MetaCyc_GIXW_1877_MONOMER
   KEGG R07889

Genes: MetaCyc_GIXW_412_MONOMER, MetaCyc_GIXW_696_MONOMER, MetaCyc_GIXW_1877_MONOMER, MetaCyc_GIXW_153_MONOMER, MetaCyc_GIXW_672_MONOMER